One subsystem of metacyc_16_0_correct_with_REVERSE (sthiele/pyasp), a genome-scale metabolic model of an organism or community that the file does not name: 3 reactions.
The model file names no subsystems; reactions are grouped by the subsystem or pathway that their identifiers have in BiGG, VMH, KEGG or MetaCyc, so a group may be only a fragment of its pathway.

1. TEICHOICSYN5-RXN
   UDP-D-glucose: C15H22N2O17P2 + a prenyl-P-P-GlcNAc-ManNAc-P-Gro-(P-Gro)n: -> a prenyl-P-P-GlcNAc-ManNAc-P-Gro-(P-Gro)m-(Glc)n: + UDP: C9H11N2O12P2  (CCO-CYTOSOL)

2. TEICHOICSYN8-RXN
   a prenyl-P-P-GlcNAc-ManNAc-P-Gro-(P-Gro)m-(Glc)n: + a peptidoglycan: -> a peptidoglycan-P-GlcNAc-ManNAc-P-Gro-(P-Gro)m(Glc)n: + ditrans,octacis-undecaprenyl phosphate: C55H89O4P  (CCO-CYTOSOL)

3. CDPglycerol:poly(glycerophosphate) glycerophosphotransferase
   a prenyl-P-P-GlcNAc-ManNAc-P-Gro-(P-Gro)n: + CDP-glycerol: C12H19N3O13P2 -> a prenyl-P-P-GlcNAc-ManNAc-P-Gro-(P-Gro)n: + CMP: C9H12N3O8P  (CCO-CYTOSOL)

Subsystem: poly(glycerol phosphate) wall teichoic acid biosynthesis